Folate Metabolism in an organism or community that the file does not name
Subsystem of ModelinRefCondition_pre4 (SystemsBioinformatics/cbmpy), a genome-scale metabolic model of an organism or community that the file does not name. It holds 12 reactions.
The model file names no subsystems; reactions are grouped by the subsystem or pathway that their identifiers have in BiGG, VMH, KEGG or MetaCyc, so a group may be only a fragment of its pathway.

- ATP + 2-Amino-4-hydroxy-6-hydroxymethyl-7,8-dihydropteridine -> H+ + AMP + 2-Amino-4-hydroxy-6-hydroxymethyl-7,8-dihydropteridine diphosphate in the cytosol. 2-amino-4-hydroxy-6-hydroxymethyldihydropteridine diphosphokinase, no gene assigned.
- 2-Amino-4-hydroxy-6-hydroxymethyl-7,8-dihydropteridine diphosphate + 4-Aminobenzoate -> Diphosphate + Dihydropteroate in the cytosol. dihydropteroate synthase (EC 2.5.1.15), no gene assigned.
- H+ + 5-Formyltetrahydrofolate <-> H2O + 5,10-Methenyltetrahydrofolate in the cytosol. aminomethyltransferase, no gene assigned.
- H2O + 5,10-Methenyltetrahydrofolate <-> H+ + 10-Formyltetrahydrofolate in the cytosol. methenyltetrahydrofolate cyclohydrolase (EC 1.5.1.15, 3.5.4.9), no gene assigned.
- H2O + 10-Formyltetrahydrofolate -> H+ + 5,6,7,8-Tetrahydrofolate + Formate in the cytosol. formyltetrahydrofolate deformylase (EC 3.5.1.10), no gene assigned.
- ATP + 5,6,7,8-Tetrahydrofolate + Formate -> ADP + Phosphate + 10-Formyltetrahydrofolate in the cytosol. formate-tetrahydrofolate ligase (EC 6.3.4.3), no gene assigned.
- NAD+ + 5,6,7,8-Tetrahydrofolate + Glycine -> NADH + CO2 + Ammonium + 5,10-Methylenetetrahydrofolate in the cytosol. Glycine Cleavage System (EC 1.4.4.2, 1.8.1.4, 2.1.2.10), no gene assigned.
- 2 H+ + NADH + 5,10-Methylenetetrahydrofolate -> NAD+ + 5-Methyltetrahydrofolate in the cytosol. 5,10-methylenetetrahydrofolate reductase (NADH) (EC 1.5.1.20), no gene assigned.
- NADP+ + 5,10-Methylenetetrahydrofolate -> NADPH + 5,10-Methenyltetrahydrofolate in the cytosol. methylenetetrahydrofolate dehydrogenase (NADP) (EC 1.5.1.5), no gene assigned.
- NAD+ + 5,10-Methylenetetrahydrofolate -> NADH + 5,10-Methenyltetrahydrofolate in the cytosol. methylenetetrahydrofolate dehydrogenase (NAD) (EC 1.5.1.15), no gene assigned.
- ATP + L-Glutamate + 5,6,7,8-Tetrahydrofolate <-> ADP + H+ + Phosphate + Tetrahydrofolyl-[Glu](2) in the cytosol. Tetrahydrofolate_L-glutamate gamma-ligase (ADP-forming) (EC 6.3.2.17), no gene assigned.
- NAD+ + H2O + Glycolaldehyde -> 2 H+ + NADH + Glycolate in the cytosol. Glycolaldehyde dehydrogenase (EC 1.2.1.21), no gene assigned.